Phenylpropanoid biosynthesis in an organism or community that the file does not name
Subsystem of 1496.3066.PATRIC.KEGGprot.bhi (csbl/cdifficile_diet_interactions), a genome-scale metabolic model of an organism or community that the file does not name. It holds 4 reactions and 4 genes.
The model file names no subsystems; reactions are grouped by the subsystem or pathway that their identifiers have in BiGG, VMH, KEGG or MetaCyc, so a group may be only a fragment of its pathway.
Identifiers like noa:BKM31_32915 are KEGG genes, often of other species, which seem to stand in for this genome's matching genes.

1. Beta-D-Glucosyl-2-Coumarinate Glucohydrolase, EC 3.2.1.21
   beta-D-Glucosyl-2-coumarinate + H2O <-> 2-Coumarinate + beta-D-Glucose  (cytosol)
   Genes: noa:BKM31_32915 or now:GBF35_11770

2. S-Adenosyl-L-Methionine:Caffeoyl-Coa 3-O-Methyltransferase, EC 2.1.1.104
   5-Hydroxyferuloyl-CoA + S-Adenosyl-L-methionine <-> Sinapoyl-CoA + S-Adenosyl-homocysteine + H+  (cytosol)
   Genes: bce:BC4378

3. phenylacrylic acid decarboxylase, EC 4.1.1.-
   4-Coumarate + H+ -> 4-Vinylphenol + CO2  (cytosol)
   Genes: din:Selin_2041

4. rxn02415, EC 4.1.1.-
   Caffeate + H+ -> 3,4-Dihydroxystyrene + CO2  (cytosol)
   Genes: din:Selin_2041